De Novo Triacylglycerol Biosynthesis TG(22:0/i-13:0/20:0) (PW163135)

Organism: Bos taurus
Category: Metabolic
Propagated by homology from PW037419

Description:
A triglyceride (TG, triacylglycerol, TAG, or triacylglyceride) is an ester derived from glycerol and three fatty acids. Triglycerides are the main constituents of body fat in humans and other animals, as well as vegetable fat. They are also present in the blood to enable the bidirectional transference of adipose fat and blood glucose from the liver, and are a major component of human skin oils. (Wikipedia) De novo biosynthesis of triglycerides is also known as the phosphatidic acid pathway, and it is mainly associated with the liver and adipose tissue. All membrane-localized enzymes are coloured dark green in the image. First, dihydroxyacetone phosphate (or glycerone phosphate) from glycolysis is used by the cytosolic enzyme glycerol-3-phosphate dehydrogenase [NAD(+)] to synthesize sn-glycerol 3-phosphate. Second, the mitochondrial outer membrane enzyme glycerol-3-phosphate acyltransferase esterifies an acyl-group to the sn-1 position of sn-glycerol 3-phosphate to form 1-acyl-sn-glycerol 3-phosphate (lysophosphatidic acid or LPA). The next three steps are localized to the endoplasmic reticulum membrane. The enzyme 1-acyl-sn-glycerol-3-phosphate acyltransferase converts LPA into phosphatidic acid (1,2-diacyl-sn-glycerol 3-phosphate) by esterifying an acyl-group to the sn-2 position of the glycerol backbone. Next, magnesium-dependent phosphatidate phosphatase catalyzes the conversion of phosphatidic acid into diacylglycerol. Last, the enzyme diacylglycerol O-acyltransferase synthesizes triacylglycerol from diacylglycerol and a fatty acyl-CoA.

Reactions among these elements:
1. Dihydroxyacetone phosphate + NADH => Glycerol 3-phosphate + NAD; catalyst: Glycerol-3-phosphate dehydrogenase [NAD(+)], cytoplasmic (GPD1)
2. Docosanoyl-CoA + Glycerol 3-phosphate => Coenzyme A + LysoPA(22:0/0:0); catalyst: Glycerol-3-phosphate acyltransferase (GNPAT)
3. LysoPA(22:0/0:0) + Isotridecanoyl-CoA => Coenzyme A + PA(22:0/i-13:0); catalyst: 1-Acyl-sn-glycerol-3-phosphate acyltransferase (AGPAT1)
4. PA(22:0/i-13:0) + Water => DG(22:0/i-13:0/0:0) + Phosphate; catalyst: Phosphatidate phosphatase
5. DG(22:0/i-13:0/0:0) + Eicosanoyl-CoA => TG(22:0/i-13:0/20:0) + Coenzyme A; catalyst: Diacylglycerol O-acyltransferase

Proteins:
Glycerol-3-phosphate dehydrogenase [NAD(+)], cytoplasmic (GPD1, Q5EA88)

Metabolites:
Coenzyme A; DG(22:0/i-13:0/0:0); Dihydroxyacetone phosphate; Docosanoyl-CoA; Eicosanoyl-CoA; Glycerol 3-phosphate; Hydrogen Ion; Isotridecanoyl-CoA; LysoPA(22:0/0:0); NAD; NADH; PA(22:0/i-13:0); Phosphate; TG(22:0/i-13:0/20:0); Water